L-histidine degradation III in an organism or community that the file does not name
Subsystem of Mada85 (Talon-Jost/SynCom), a genome-scale metabolic model of an organism or community that the file does not name. It holds 4 reactions and 4 genes.

reaction | equation | compartment | EC | gene rule | PMID
L-histidine ammonia-lyase (urocanate-forming) | L-Histidine → NH3 + Urocanate | cytosol | 4.3.1.3 | gnl_DSMZ_unitig_0_quiver_consensus_610911_612419 | -
4,5-Dihydro-4-oxo-5-imidazolepropanoate hydro-lyase | H2O + Urocanate → H+ + 4-Imidazolone-5-propanoate | cytosol | 4.2.1.49 | gnl_DSMZ_unitig_0_quiver_consensus_612500_614155 | -
4-imidazolone-5-propanoate amidohydrolase | H2O + H+ + 4-Imidazolone-5-propanoate → N-Formimino-L-glutamate | cytosol | 3.5.2.7 | gnl_DSMZ_unitig_0_quiver_consensus_615318_616385 | -
5,10-Methenyltetrahydrofolate 5-hydrolase(decyclizing) | H2O + 5-10-Methenyltetrahydrofolate ⇌ H+ + 10-Formyltetrahydrofolate | cytosol | 3.5.4.9 | gnl_DSMZ_unitig_0_quiver_consensus_2479884_2479054 | -